EMBL GEMs Enterococcus casseliflavus EC20: Methylglyoxal Metabolism
Organism: Enterococcus casseliflavus EC20
6 reactions and 9 genes.
The model file names no subsystems; reactions are grouped by the subsystem or pathway that their identifiers have in BiGG, VMH, KEGG or MetaCyc, so a group may be only a fragment of its pathway.

1. Methylglyoxal synthase (MGSA), EC 4.2.3.3
   Dihydroxyacetone phosphate → Methylglyoxal + Phosphate  (cytosol)
   Genes: WP_015508829.1 or WP_015509499.1 (can also be spontaneous)

2. Aldose reductase (methylglyoxal) (ALR2), EC 1.1.1.-
   H+ + Methylglyoxal + Nicotinamide adenine dinucleotide phosphate - reduced → Acetol + Nicotinamide adenine dinucleotide phosphate  (cytosol)
   Genes: WP_015508866.1 or WP_015509232.1

3. D-Lactaldehyde:NAD+ 1-oxidoreductase (LALDO2x), EC 1.1.1.79
   H+ + Methylglyoxal + Nicotinamide adenine dinucleotide - reduced → D-Lactaldehyde + Nicotinamide adenine dinucleotide  (cytosol)
   Genes: WP_015509596.1

4. Lacaldehyde reductase (R-propane-1,2-diol forming) (LCARR), EC 1.1.1.77
   H+ + D-Lactaldehyde + Nicotinamide adenine dinucleotide - reduced ⇌ (R)-Propane-1,2-diol + Nicotinamide adenine dinucleotide  (cytosol)
   Genes: WP_015509181.1

5. Lactoylglutathione lyase (LGTHL), EC 4.4.1.5
   Reduced glutathione + Methylglyoxal → (R)-S-Lactoylglutathione  (cytosol)
   Genes: WP_005228512.1 or gloA [WP_005228659_1]

6. Hydroxyacylglutathione hydrolase (GLYOX), EC 3.1.2.6
   H2O + (R)-S-Lactoylglutathione → Reduced glutathione + H+ + D-Lactate  (cytosol)
   Genes: WP_010749650.1

Genes: WP_015508866.1, WP_015509232.1, WP_010749650.1, WP_015509596.1, WP_015509181.1, WP_005228512.1, gloA, WP_015508829.1, WP_015509499.1